Energy Production and Conversion in an organism or community that the file does not name
Subsystem of SRR9275132.asm1 (Gibbons-Lab/2021_microbiome_course_data), a genome-scale metabolic model of an organism or community that the file does not name. It holds 5 reactions and 4 genes.
The model file names no subsystems; reactions are grouped by the subsystem or pathway that their identifiers have in BiGG, VMH, KEGG or MetaCyc, so a group may be only a fragment of its pathway.

1. Acetyl-CoA synthetase
   Acetate + ATP + CoA => Acetyl-CoA + AMP + Diphosphate  (cytosol)
   Genes: k141_310_71

2. Isocitrate:NADP+ oxidoreductase (decarboxylating)
   Isocitrate + NADP+ <=> H+ + NADPH + Oxalosuccinate  (cytosol)
   Genes: k141_847_286

3. Oxalosuccinate carboxy-lyase (2-oxoglutarate-forming)
   H+ + Oxalosuccinate => 2-Oxoglutarate + CO2  (cytosol)
   Genes: k141_847_286

4. Phosphofructokinase (s7p)
   ATP + Sedoheptulose 7-phosphate => ADP + Sedoheptulose 1,7-bisphosphate + H+  (cytosol)
   Genes: k141_847_260

5. Succinate dehydrogenase dehydrogenase (menaquinone 8 as acceptor)
   FAD + 2 H+ + Menaquinone 7 + Succinate => FADH2 + Fumarate + Menaquinol 7  (cytosol)
   Genes: k141_238_60

Genes: k141_310_71, k141_847_286, k141_847_260, k141_238_60